Phosphatidylethanolamine Biosynthesis PE(22:5(7Z,10Z,13Z,16Z,19Z)/14:1(9Z)) (SMP0150836, PW152505)

Organism: Bos taurus
Category: Metabolite Pathway / Metabolic
Propagated by homology from SMP0015781

Summary:
Phosphatidylethanolamines (PE) are a class of phospholipids that incorporate a phosphoric acid headgroup into a diacylglycerol backbone. They are the second most abundant phospholipid in eukaryotic cell membranes, and contrary to phosphatidylcholine, it is concentrated with phosphatidylserine in the cell membrane's inner leaflet. In Homo sapiens, there exist two phosphatidylethanolamine biosynthesis pathways. In the visualization, all enzymes that are dark green in colour are membrane-localized. The first pathway synthesizes phosphatidylethanolamine from ethanolamine via the Kennedy pathway. First, the cytosol-localized enzyme choline/ethanolamine kinase catalyzes the conversion of choline into phosphocholine. Second, choline-phosphate cytidylyltransferase, localized to the endoplasmic reticulum membrane, catalyzes the conversion of phosphocholine to CDP-choline. Last, choline/ethanolaminephosphotransferase catalyzes phosphatidylcholine biosynthesis from CDP-choline. It requires either magnesium or manganese ions as cofactors. Phosphatidylethanolamine is also synthesized from phosphatidylserine at the mitochondrial inner membrane by phosphatidylserine decarboxylase. Phosphatidylserine, itself, is synthesized using a base-exchange reaction with phosphatidylcholine. This reaction is catalyzed by phosphatidylserine synthase which is located in the endoplasmic reticulum membrane.

Reactions among these elements:
1. Ethanolamine + Adenosine triphosphate => O-Phosphoethanolamine + Adenosine diphosphate + Hydrogen Ion; catalyst: Choline/ethanolamine kinase
2. Cytidine triphosphate + O-Phosphoethanolamine => Pyrophosphate + CDP-ethanolamine; catalyst: Ethanolamine-phosphate cytidylyltransferase (PCYT2)
3. CDP-ethanolamine + DG(22:5(7Z,10Z,13Z,16Z,19Z)/14:1(9Z)/0:0) => Cytidine monophosphate + PE(22:5(7Z,10Z,13Z,16Z,19Z)/14:1(9Z)); catalyst: Choline/ethanolaminephosphotransferase
4. PC(22:5(7Z,10Z,13Z,16Z,19Z)/14:1(9Z)) + L-Serine => Choline + PS(22:5(7Z,10Z,13Z,16Z,19Z)/14:1(9Z)); catalyst: Phosphatidylserine synthase
5. PS(22:5(7Z,10Z,13Z,16Z,19Z)/14:1(9Z)) => PE(22:5(7Z,10Z,13Z,16Z,19Z)/14:1(9Z)) + Carbon dioxide; catalyst: Phosphatidylserine decarboxylase

Proteins:
Ethanolamine-phosphate cytidylyltransferase (PCYT2, Q5EA75)

Metabolites:
Adenosine diphosphate; Adenosine triphosphate; Carbon dioxide; CDP-ethanolamine; Choline; Cytidine monophosphate; Cytidine triphosphate; DG(22:5(7Z,10Z,13Z,16Z,19Z)/14:1(9Z)/0:0); Ethanolamine; Hydrogen Ion; L-Serine; O-Phosphoethanolamine; PC(22:5(7Z,10Z,13Z,16Z,19Z)/14:1(9Z)); PE(22:5(7Z,10Z,13Z,16Z,19Z)/14:1(9Z)); Phosphatidylcholine; PS(22:5(7Z,10Z,13Z,16Z,19Z)/14:1(9Z)); Pyrophosphate

References:
PMID 19393038, PMID 16305752, PMID 6859873